Glycerophospholipid metabolism in Limosilactobacillus mucosae
Subsystem of Limosilactobacillus_mucosae_MAG_02__testmultiplegenomes.RAST.fbamodel (TheMEMOLab/SalmonMicrobialGenomeAtlas_SMGA), a genome-scale metabolic model of Limosilactobacillus mucosae. It holds 4 reactions and 3 genes.
The model file names no subsystems; reactions are grouped by the subsystem or pathway that their identifiers have in BiGG, VMH, KEGG or MetaCyc, so a group may be only a fragment of its pathway.

1. sn-Glycero-3-phosphocholine glycerophosphohydrolase (rxn00758_c0), EC 3.1.4.2, 3.1.4.46
   H2O + Glycerophosphocholine => H+ + Glycerol-3-phosphate + Choline  (cytosol_0)
   Genes: Limosilactobacillus_mucosae_MAG_02__testmultiplegenomes.RAST.CDS.1110 or Limosilactobacillus_mucosae_MAG_02__testmultiplegenomes.RAST.CDS.1318

2. sn-Glycerol-3-phosphate:NADP+ 2-oxidoreductase (rxn00612_c0), EC 1.1.1.94
   NADP + Glycerol-3-phosphate <=> NADPH + H+ + Glycerone-phosphate  (cytosol_0)
   Genes: Limosilactobacillus_mucosae_MAG_02__testmultiplegenomes.RAST.CDS.596

3. sn-Glycerol-3-phosphate:NAD+ 2-oxidoreductase (rxn00611_c0), EC 1.1.1.8, 1.1.1.94
   NAD + Glycerol-3-phosphate <=> NADH + H+ + Glycerone-phosphate  (cytosol_0)
   Genes: Limosilactobacillus_mucosae_MAG_02__testmultiplegenomes.RAST.CDS.596

4. sn-Glycero-3-phosphoethanolamine glycerophosphohydrolase (rxn01073_c0), EC 3.1.4.2, 3.1.4.46
   H2O + Glycerophosphoethanolamine => H+ + Glycerol-3-phosphate + Aminoethanol  (cytosol_0)
   Genes: Limosilactobacillus_mucosae_MAG_02__testmultiplegenomes.RAST.CDS.1318 or Limosilactobacillus_mucosae_MAG_02__testmultiplegenomes.RAST.CDS.1110